Cardiolipin Biosynthesis CL(i-13:0/i-14:0/a-21:0/a-17:0)[rac] (SMP0503832)

Organism: Mus musculus
Category: Metabolite Pathway / Metabolic

Reactions among these elements
1. Dihydroxyacetone phosphate + NADH => Glycerol 3-phosphate + NAD; catalyst: Glycerol-3-phosphate dehydrogenase [NAD(+)], cytoplasmic (Gpd1)
2. Isotridecanoyl-CoA + Glycerol 3-phosphate => Coenzyme A + LysoPA(i-13:0/0:0); catalyst: Glycerol-3-phosphate acyltransferase
3. LysoPA(i-13:0/0:0) + Isotetradecanoyl-CoA => PA(i-13:0/i-14:0) + Coenzyme A; catalyst: 1-Acyl-sn-glycerol-3-phosphate acyltransferase epsilon
4. Cytidine triphosphate + PA(i-13:0/i-14:0) => Pyrophosphate + CDP-DG(i-13:0/i-14:0); catalyst: Phosphatidate cytidylyltransferase 2
5. CDP-DG(i-13:0/i-14:0) + Glycerol 3-phosphate => PGP(i-13:0/i-14:0) + Cytidine monophosphate; catalyst: CDP-diacylglycerol--glycerol-3-phosphate 3-phosphatidyltransferase, mitochondrial

Proteins
Glycerol-3-phosphate dehydrogenase [NAD(+)], cytoplasmic (Gpd1, P13707); Glycerol-3-phosphate dehydrogenase [NAD(+)], cytoplasmic (Gpd1, Q5DTS5); 1-Acyl-sn-glycerol-3-phosphate acyltransferase epsilon (Agpat5, Q9D1E8); 1-acyl-sn-glycerol-3-phosphate acyltransferase epsilon (Agpat5, Q8CGN6); Phosphatidate cytidylyltransferase 2 (Cds2, Q99L43); Phosphatidate cytidylyltransferase 2 (Cds2, Q6NSU1); CDP-diacylglycerol--glycerol-3-phosphate 3-phosphatidyltransferase, mitochondrial (Pgs1, Q8BHF7); CDP-diacylglycerol--glycerol-3-phosphate 3-phosphatidyltransferase, mitochondrial (Pgs1, Q8R4R7); Phosphatidylglycerophosphatase and protein-tyrosine phosphatase 1 (Ptpmt1, Q66GT5); Phosphatidylglycerophosphatase and protein-tyrosine phosphatase 1 (Ptpmt1, Q9D622); Glycerol-3-phosphate acyltransferase; Cardiolipin synthase

Genes in the diagram
Gpam, Crls1

Metabolites
CDP-DG(a-21:0/a-17:0); CDP-DG(i-13:0/i-14:0); Coenzyme A; Cytidine monophosphate; Cytidine triphosphate; Dihydroxyacetone phosphate; Glycerol 3-phosphate; Hydrogen Ion; Isotetradecanoyl-CoA; Isotridecanoyl-CoA; LysoPA(i-13:0/0:0); NAD; NADH; PA(i-13:0/i-14:0); PG(16:0/16:0); PGP(i-13:0/i-14:0); Phosphate; Pyrophosphate; Water

Description
Cardiolipin (CL) is an important component of the inner mitochondrial membrane where it constitutes about 20% of the total lipid composition. It is essential for the optimal function of numerous enzymes that are involved in mitochondrial energy metabolism (Wikipedia). Cardiolipin biosynthesis occurs mainly in the mitochondria, but there also exists an alternative synthesis route for CDP-diacylglycerol that takes place in the endoplasmic reticulum. This second route may supplement this pathway. All membrane-localized enzymes are coloured dark green in the image. First, dihydroxyacetone phosphate (or glycerone phosphate) from glycolysis is used by the cytosolic enzyme glycerol-3-phosphate dehydrogenase [NAD(+)] to synthesize sn-glycerol 3-phosphate. Second, the mitochondrial outer membrane enzyme glycerol-3-phosphate acyltransferase esterifies an acyl-group to the sn-1 position of sn-glycerol 3-phosphate to form 1-acyl-sn-glycerol 3-phosphate (lysophosphatidic acid or LPA). Third, the enzyme 1-acyl-sn-glycerol-3-phosphate acyltransferase converts LPA into phosphatidic acid (PA or 1,2-diacyl-sn-glycerol 3-phosphate) by esterifying an acyl-group to the sn-2 position of the glycerol backbone. PA is then transferred to the inner mitochondrial membrane to continue cardiolipin synthesis. Fourth, magnesium-dependent phosphatidate cytidylyltransferase catalyzes the conversion of PA into CDP-diacylglycerol. Fifth, CDP-diacylglycerol--glycerol-3-phosphate 3-phosphatidyltransferase synthesizes phosphatidylglycerophosphate (PGP). Sixth, phosphatidylglycerophosphatase and protein-tyrosine phosphatase dephosphorylates PGP to form phosphatidylglycerol (PG). Last, cardiolipin synthase catalyzes the synthesis of cardiolipin by transferring a phosphatidyl group from a second CDP-diacylglycerol to PG. It requires a divalent metal cation cofactor.

References
PMID 3027100, PMID 3755721, PMID 3015943, PMID 1721057, PMID 16682971, PMID 16141072